1249650.3 (emmamglass/PATHGENN): Reactions with no subsystem
Organism: Ehrlichia chaffeensis str. West Paces
72 reactions and 35 genes.
Identifiers like ech:ECH_0872 are KEGG genes, often of other species, which seem to stand in for this genome's matching genes.

reaction | equation | compartment | EC | gene rule | PMID
rxn14132_c: [enzyme]-S-sulfanylcysteine:tRNA-uridine sulfurtransferase(ATP-hydrolysing) | tRNA uridine + C15812 + ATP <=> tRNA containing s2U + PPi + AMP + C15811 | cytosol | 2.8.1.4 | ech:ECH_0872 or rxy:Rxyl_1354 | -
rxn38078_c: Dihydrolipoamide Dehydrogenase | Dihydrolipoamide + NAD <=> Lipoamide + NADH + H+ | cytosol | 1.8.1.4 | ech:ECH_0509 or ech:ECH_0992 | -
rxn30541_c: 3-Methyl-2-Oxobutanoate:Lipoamide Oxidoreductase(Decarboxylating And Acceptor-2-Methylpropanoylating) | 3-Methyl-2-oxobutanoate + H+ + Lipoamide => S-(2-Methylpropionyl)-dihydrolipoamide + CO2 | cytosol | 1.2.4.4 | phm:PSMK_10410 | -
rxn31250_c: 2-oxoisovalerate dehydrogenase, putative / 3-methyl-2-oxobutanoate dehydrogenase, putative / branched-chain alpha-keto acid dehydrogenase E1 alpha subunit, putative | 2-Oxo-3-methylvalerate + H+ + Lipoamide <=> S-(2-Methylbutanoyl)-dihydrolipoamide + CO2 | cytosol | 1.2.4.4 | phm:PSMK_10410 | -
rxn38276_c: PYRUVATEDECARB-RXN | Pyruvate + H+ + Lipoamide => CO2 + S-Acetyldihydrolipoamide | cytosol | 1.2.4.1 | echa:ECHHL_0923 or ech:ECH_0220 | -
rxn06429_c: NADH:(quinone-acceptor) oxidoreductase | Vitamin K + NADH + H+ <=> Reduced Vitamin K + NAD | cytosol | 1.6.5.2 | dat:HRM2_16600 | -
rxn16221_c: CTP:tRNA cytidylyltransferase | tRNA with a 3' cytidine + CTP <=> tRNA with a 3' CC + PPi + H+ | cytosol | 2.7.7.72 | mes:Meso_2176 | -
rxn16223_c: ATP:tRNA adenylyltransferase | tRNA with a 3' CC + ATP <=> tRNA with a 3' CCA end + PPi + H+ | cytosol | 2.7.7.72 | mes:Meso_2176 | -
rxn32605_c: dTDPglucose 4-epimerase | dTDPglucose <=> dTDP-galactose | cytosol | 5.1.3.2 | noh:G5V57_01460 | -
rxn35518_c: Aconitate Hydratase, Glyoxysome | Citrate <=> Isocitrate | cytosol | 4.2.1.3 | ech:ECH_1031 | -
rxn03372_c: ATP:adenylylsulfate 3'-phosphotransferase | Adenylylselenate + ATP <=> 3'-Phosphoadenylylselenate + ADP + H+ | cytosol | 2.7.1.25 | cdq:BOQ54_18705 or star:G3545_22785 or rpe:RPE_1761 | -
rxn33884_c: Cytochrome C Oxidase | O2 + 4 H+ + 4 Cytochrome c2+ <=> 2 H2O + 4 Cytochrome c3+ | cytosol | 1.7.2.1, 1.9.3.1 | ech:ECH_0029 or ech:ECH_1003 or adn:Alide_3614 or rhj:HZY79_01585 or bgp:BGL_1c33450 or echj:ECHJAX_0162 | -
rxn35454_c: (FeFe)-hydrogenase | 2 Reducedferredoxin + 2 H+ <=> 2 Oxidizedferredoxin + H2 | cytosol | 1.12.7.2, 1.12.99.- | atm:ANT_22050 or emi:Emin_1130 | -
rxn41598_c | 40 H2O + 40 ATP + N2 + 12 Reduced-ferredoxins <=> 40 ADP + 40 Phosphate + 2 NH3 + 26 H+ + 3 H2 + 12 Oxidized-ferredoxins | cytosol | 1.18.6.2 | - | -
rxn06522_c: Monocarboxylic acid amide amidohydrolase | Monocarboxylic acid amide + H2O <=> Carboxylic acid + NH3 | cytosol | 3.5.1.4 | lagg:B0E33_10030 | -
rxn03264_c: Atp:L-Selenomethione S-Adenosyltransferase | Selenomethionine + H2O + ATP <=> Se-Adenosylselenomethionine + Phosphate + PPi + H+ | cytosol | 2.5.1.6 | ech:ECH_0018 | -
rxn06485_c: tRNA-guanine:queuine tRNA-ribosyltransferase | Base Q + tRNA guanine <=> tRNA queuine + Guanine | cytosol | 2.4.2.29 | ech:ECH_0445 | -
rxn32810_c: 3'(2'),5'-BISPHOSPHATE-NUCLEOTIDASE-RXN | Adenosine 3-5-bisphosphate + H2O => Phosphate + AMP | cytosol | 3.1.3.7 | dal:Dalk_2742 | -
rxn33241_c: O3-Acetyl-L-serine acetate-lyase (adding hydrogen sulfide) | H2S2O3 + O-Acetyl-L-serine + trdrd <=> Acetate + Sulfite + H+ + L-Cysteine + trdox | cytosol | 2.5.1.47, 2.5.1.49 | thap:FNC98_15825 | -
rxn31408_c: Hydrogen Sulfide Nadp Oxidoreductase | 3 H2O + NADP + H2S <=> NADPH + 5 H+ + Sulfite | cytosol | - | - | -
protein_rxn: Protein biosynthesis | 0.5 L-Valine + 0.5 L-Alanine + 0.25 L-Arginine + 0.5 L-Asparagine + 0.5 L-Aspartate + 0.05 L-Cysteine + 0.25 L-Glutamine + 0.5 L-Glutamate + 0.5 Glycine + 0.05 L-Histidine + 0.5 L-Isoleucine + 0.5 L-Leucine + 0.5 L-Lysine + 0.25 L-Methionine + 0.5 L-Phenylalanine + 0.25 L-Proline + 0.5 L-Serine + 0.5 L-Threonine + 0.05 L-Tryptophan + 0.25 L-Tyrosine + H2O + 20 ATP => Protein biosynthesis + 20 ADP + 20 Phosphate | cytosol | - | - | -
biomass_GmNeg: Biomass Reaction | 0.4 Protein biosynthesis + 0.15 RNA transcription + 0.05 DNA replication + 0.05 Lipid + 0.2 Cofactor Pool + 20 H2O + 20 ATP => Biomass + 20 ADP + 20 Phosphate | cytosol | - | - | -
rxn11663_c: 4-(phosphonooxy)threonine:NAD oxidoreductase | NAD + 4-(Phosphonooxy)-threonine => NADH + CO2 + 3-Amino-2-oxopropyl phosphate | cytosol | 1.1.1.262 | rhj:HZY79_12550 | -
rxn12059_c: Plastoquinol:oxidized-plastocyanin oxidoreductase | Plastoquinol-9 + 2 Oxidized plastocyanin <=> Plastoquinone A + 2 Reduced plastocyanin + 2 H+ | cytosol | 1.10.9.1 | dai:Desaci_0892 | -
rxn11995_c: Plastoquinol:oxidized-plastocyanin oxidoreductase | Plastoquinol-1 + 2 Oxidized plastocyanin <=> Plastoquinone-1 + 2 H+ + 2 Reduced plastocyanin | cytosol | 1.10.9.1 | dai:Desaci_0892 | -
rxn31528_c: Protein N6 Octanoyl Lysine Sulfur Sulfurtransferase | 2 S + S-Adenosyl-L-methionine + Protein N6-(octanoyl)lysine <=> 5'-Deoxyadenosine + Protein N6-(lipoyl)lysine + L-Methionine + H+ | cytosol | - | echa:ECHHL_0425 | -
rxn26310_c: Pled | 2 GTP <=> cdiGMP + 2 PPi + 2 H+ | cytosol | 2.7.7.65 | ech:ECH_0773 or pht:BLM14_10260 | -
rxn15882_c: ATP:N-acetyl-D-glucosamine 1-phosphotransferase | N-Acetyl-beta-D-glucosamine + ATP <=> 2-acetamido-2-deoxy-1-O-phosphonato-alpha-D-glucopyranose + ADP + H+ | cytosol | 2.7.1.162 | metg:HT051_00430 | -
rxn37889_c: 1.3.1.10-RXN | Acyl-[acyl-carrier protein] + NADP <=> trans-2,3-Dehydroacyl-[acyl-carrier protein] + NADPH + H+ | cytosol | 1.3.1.10, 1.3.1.104, 1.3.1.39 | echa:ECHHL_0720 | -
rxn18910_c: Sodium Pump | H2O [extracellular] + 2 K+ [extracellular] + 3 Na+ [extracellular] + ATP [cytosol] <=> 2 K+ [cytosol] + 3 Na+ [cytosol] + ADP [cytosol] + Phosphate [cytosol] + H+ [cytosol] | several | 3.6.3.9, 7.2.2.l | - | -
rxn34011_c: Glutamyl-tRNA Reductase | 8 ATP + 8 NADPH + 8 L-Glutamate => 8 NADP + 8 PPi + 8 AMP + 8 L-Glutamate1-semialdehyde | cytosol | 1.2.1.70, 6.1.1.17 | - | -
rxn08200_c: CDP-Diacylglycerol pyrophostatase (n-C14:0) | CDP-1,2-ditetradecanoylglycerol + H2O <=> 1,2-ditetradecanoyl-sn-glycerol 3-phosphate + CMP + H+ | cytosol | 3.6.1.26 | - | -
rxn08295_c: diacylglycerol kinase (n-C14:0) | 1,2-Diacyl-sn-glycerol ditetradecanoyl + ATP <=> ADP + 1,2-ditetradecanoyl-sn-glycerol 3-phosphate | cytosol | 2.7.1.107 | - | -
rxn09124_c: Phospholipase A1 (phosphatidate, n-C14:0) (periplasm) | H2O + 1,2-ditetradecanoyl-sn-glycerol 3-phosphate <=> H+ + Myristic acid + 2-tetradecanoyl-sn-glycerol 3-phosphate | cytosol | 3.1.1.32 | - | -
rxn08818_c: Lysophospholipase L2 (2-acylglycerophosphotidate, n-C14:0) | 2-tetradecanoyl-sn-glycerol 3-phosphate + H2O <=> Myristic acid + 2 H+ + Glycerol-3-phosphate | cytosol | 3.1.1.5 | - | -
rxn08820_c: Lysophospholipase L2 (2-acylglycerophosphotidate, n-C16:0) | 2-hexadecanoyl-sn-glycerol 3-phosphate + H2O <=> Palmitate + 2 H+ + Glycerol-3-phosphate | cytosol | 3.1.1.5 | - | -
rxn09109_c: Phosphatidylglycerol synthase (n-C14:0) | CDP-1,2-ditetradecanoylglycerol + Glycerol-3-phosphate <=> Phosphatidylglycerophosphate ditetradecanoyl + CMP | cytosol | 2.7.8.5 | - | -
lipid_rxn: Lipid composition | 0.005 Phosphatidylglycerophosphate dihexadecanoyl + 0.005 Phosphatidylglycerol dioctadecanoyl + 0.005 Diglucosyl-1,2 dipalmitoylglycerol + 0.005 Diglucosyl-1,2 dimyristoylglycerol + 0.005 Monoglucosyl-1,2 dipalmitoylglycerol + 0.005 Monoglucosyl-1,2 dimyristoylglycerol + 0.005 Phosphatidylglycerophosphate ditetradecanoyl => Lipid | cytosol | - | - | -
rxn08801_c: Lysophospholipase L1 (2-acylglycerophosphotidate, n-C18:0) (periplasm) | H2O + 1-octadecanoyl-sn-glycerol 3-phosphate <=> H+ + Glycerol-3-phosphate + ocdca | cytosol | 3.1.1.5 | - | -
rxn09111_c: Phosphatidylglycerol synthase (n-C16:0) | Glycerol-3-phosphate + CDP-1,2-dihexadecanoylglycerol <=> CMP + Phosphatidylglycerophosphate dihexadecanoyl | cytosol | 2.7.8.5 | - | -
rxn09149_c: Phospholipase A2 (phosphatidate, n-C18:0) (periplasm) | 1,2-dioctadecanoyl-sn-glycerol 3-phosphate + H2O <=> ocdca + 1-octadecanoyl-sn-glycerol 3-phosphate + 2 H+ | cytosol | 3.1.1.4 | - | -
rxn13699_c: Fatty acid oxidation (octadecanoate:ubiquinone) | 8 H2O + ATP + 8 NAD + 9 CoA + ocdca + 8 Ubiquinone-8 <=> 8 NADH + PPi + AMP + 9 Acetyl-CoA + 9 H+ + 8 Ubiquinol-8 | cytosol | - | - | -
rxn30666_c: FA_Synth | H2O + 7 ATP + 14 NADPH + 8 Acetyl-CoA + 6 H+ => 14 NADP + 7 ADP + 7 Phosphate + 8 CoA + Palmitate | cytosol | - | - | -
rxn09126_c: Phospholipase A1 (phosphatidate, n-C16:0) (periplasm) | H2O + 1,2-dihexadecanoyl-sn-glycerol 3-phosphate <=> H+ + Palmitate + 2-hexadecanoyl-sn-glycerol 3-phosphate | cytosol | 3.1.1.32 | - | -
rxn13697_c: Fatty acid oxidation (tetradecanoate:ubiquinone) | 6 H2O + ATP + 6 NAD + 7 CoA + Myristic acid + 6 Ubiquinone-8 <=> 6 Ubiquinol-8 + 6 NADH + PPi + AMP + 7 Acetyl-CoA + 7 H+ | cytosol | - | - | -
cofactor_rxn: Cofactor Pool | 0.005 BIOT + 0.005 PAN + 0.005 Pyridoxol + 0.005 Folate + 0.005 Nicotinamide + 0.005 ABEE + 0.005 Riboflavin + 0.005 Thiamin + 0.005 Co2+ + 0.005 Mn2+ + 0.005 Mg + 0.005 Na+ + 0.005 Ca2+ + 0.005 Fe2+ + 0.005 K+ + 0.005 Cl- + 0.005 Acetyl-CoA + 0.0005 CoA + 0.0005 FAD + 0.005 NAD + 0.005 NADH + 0.005 NADP + 0.005 NADPH + 0.005 ATP + 0.005 ADP + 0.5 Phosphate + 0.005 PPi + 0.005 GTP + 0.005 GDP => Cofactor Pool | cytosol | - | - | -
rxn09180_c: protoporphyrinogen oxidase (anaerobic) | 3 Fumarate + ProtoporphyrinogenIX <=> 3 Succinate + Protoporphyrin | cytosol | 1.3.3.4 | - | -
rxn13893_c: protoporphyrinogen oxidase anaerobic | ProtoporphyrinogenIX <=> 6 H+ + Protoporphyrin | cytosol | - | - | -
rxn34879_c: diacylglycerol kinase (n-C16:0) | 1,2-Diacyl-sn-glycerol dihexadecanoyl + ATP <=> 1,2-dihexadecanoyl-sn-glycerol 3-phosphate + ADP | cytosol | 2.7.1.107 | - | -
rxn08202_c: CDP-Diacylglycerol pyrophostatase (n-C16:0) | CDP-1,2-dihexadecanoylglycerol + H2O <=> CMP + H+ + 1,2-dihexadecanoyl-sn-glycerol 3-phosphate | cytosol | 3.6.1.26 | - | -
rxn06418_c: Hydrogen selenide:NADP+ oxidoreductase | 3 H2O + 3 NADPH + Selenide <=> 3 NADP + 10 H+ + Selenite | cytosol | 1.8.1.2 | - | -
rxn20819_c: RXN-10033 | 5-Dehydroquinate + NH3 + H+ => 4 H2O + ABEE | cytosol | - | - | -
rxn13812_c: L-aspartate oxidase | FAD + L-Aspartate + Glycerone-phosphate => 2 H2O + Phosphate + H+ + FADH2 + Quinolinate | cytosol | - | - | -
rxn31437_c: Nicotinate Nucleotide Pyrophosphate Phosphoribosyltransferase Carboxylating | 5 PRPP + 3 Quinolinate + H+ => 13 CO + 3 Nicotinate ribonucleotide + 6 PPi | cytosol | - | ech:ECH_0026 | -
rxn00750_c: rxn00750 | L-Glutamate + Dopaquinone => 14 H+ + Pyrroloquinoline-quinone | cytosol | - | - | -
dna_rxn: DNA replication | dATP + 0.5 dCTP + TTP + 0.5 dGTP + 4 ATP + H2O => DNA replication + 4 ADP + 4 Phosphate + PPi | cytosol | - | - | -
rxn20769_c: Nitric Oxide,Nad(P)H:Oxygen Oxidoreductase | NADH-P-OR-NOP + 2 O2 + 2 NO <=> NAD(P)+ + H+ + 2 Nitrate | cytosol | 1.14.12.17 | - | -
rxn19210_c: ASPAROXO-RXN | Glyoxalate + L-Asparagine <=> Glycine + 2-Oxosuccinamate | cytosol | 2.6.1.- | - | -
rxn00909_c: Methylenetetrahydrofolate Reductase 1 (Mthfr1) | 5-10-Methylenetetrahydrofolate + FADH2 <=> FAD + 5-Methyltetrahydrofolate | cytosol | 1.5.1.20, 1.7.99.5 | - | -
rxn34053_c: Methenyltetrahydrofolate cyclohydrolase | H2O + 5-Methyltetrahydrofolate => 4 H+ + 10-Formyltetrahydrofolate | cytosol | 3.5.4.9 | - | -
rxn10281_c: myristoyl-UDP-glucosyltransferase (monoglucosyl) | UDP-glucose + 1,2-Diacyl-sn-glycerol ditetradecanoyl <=> UDP + Monoglucosyl-1,2 dimyristoylglycerol | cytosol | - | - | -
rxn10272_c: myristoyl-UDP-glucosyltransferase (diglucosyl) | UDP-glucose + Monoglucosyl-1,2 dimyristoylglycerol <=> UDP + Diglucosyl-1,2 dimyristoylglycerol | cytosol | - | - | -
rxn00558_c: D-Glucose-6-Phosphate Aldose-Ketose-Isomerase | D-glucose-6-phosphate <=> D-fructose-6-phosphate | cytosol | 5.3.1.9 | - | -
rxn33937_c: Lumped Isoleucine Synthesis | NADPH + H+ + 2-Aceto-2-hydroxybutanoate <=> H2O + NADP + 3MOP | cytosol | 1.1.1.86, 4.2.1.9 | - | -
rxn11207_c: Aminotransferase | L-Tyrosine + 3MOP <=> L-Isoleucine + p-hydroxyphenylpyruvate | cytosol | - | - | -
rxn38867_c: Deoxycytidine kinase | dGTP + Deoxycytidine <=> ADP + H+ + dCMP | cytosol | 2.7.1.74 | - | -
rxn10280_c: palmitoyl-UDP-glucosyltransferase (monoglucosyl) | UDP-glucose + 1,2-Diacyl-sn-glycerol dihexadecanoyl <=> UDP + Monoglucosyl-1,2 dipalmitoylglycerol | cytosol | - | - | -
rxn10271_c: palmitoyl-UDP-glucosyltransferase (diglucosyl) | UDP-glucose + Monoglucosyl-1,2 dipalmitoylglycerol <=> UDP + Diglucosyl-1,2 dipalmitoylglycerol | cytosol | - | - | -
rna_rxn: RNA transcription | 0.5 CTP + 0.5 UTP + 2 ATP + 0.5 GTP + H2O => RNA transcription + 2 ADP + 2 Phosphate + PPi | cytosol | - | - | -
rxn38868_c: Deoxycytidine kinase | ATP + Deoxycytidine => H+ + dCMP + dGDP | cytosol | 2.7.1.74 | - | -
rxn08224_c: cardiolipin hydrolase (periplasm, n-C18:0) | cardiolipin tetraoctadecanoyl + H2O <=> 1,2-dioctadecanoyl-sn-glycerol 3-phosphate + Phosphatidylglycerol dioctadecanoyl | cytosol | - | - | -
rxn08231_c: cardiolipin synthase (periplasmic, n-C18:0) | 2 Phosphatidylglycerol dioctadecanoyl <=> Glycerol + cardiolipin tetraoctadecanoyl | cytosol | - | - | -